675806.3 (emmamglass/ProbioticsAndWomensHealth): Vitamin B6 metabolism
Organism: Vibrio mimicus MB451
15 reactions and 12 genes.
The model file names no subsystems; reactions are grouped by the subsystem or pathway that their identifiers have in BiGG, VMH, KEGG or MetaCyc, so a group may be only a fragment of its pathway.
The model names genes by KEGG entries, such as vmi:AL543_11415. These are probably homologs, not this organism's own genes.

1. NAD-dependent threonine 4-phosphate dehydrogenase, EC 1.1.1.262
   4-(Phosphonooxy)-threonine + NAD <=> 2-Amino-3-oxo-4-phosphonooxybutyrate + NADH + H+  (cytosol)
   Genes: vmi:AL543_11415 or rhj:HZY79_12550

2. rxn05116
   H+ + 2-Amino-3-oxo-4-phosphonooxybutyrate => 3-Amino-2-oxopropyl phosphate + CO2  (cytosol)
   Genes: vmi:AL543_11415 or rhj:HZY79_12550

3. pyridoxine 5'-phosphate synthase, EC 2.6.99.2
   3-Amino-2-oxopropyl phosphate + 1-deoxy-D-xylulose5-phosphate => Pyridoxine phosphate + 2 H2O + Phosphate + H+  (cytosol)
   Genes: ctt:CtCNB1_0984 or vmi:AL543_07105

4. 1.4.3.5 (Plastidal)
   O2 + Pyridoxine phosphate => Pyridoxal phosphate + H2O2  (cytosol)
   Genes: vmi:AL543_01130

5. Rxnbwi-11.D, EC 2.7.1.35
   ATP + Pyridoxal <=> ADP + Pyridoxal phosphate + H+  (cytosol)
   Genes: vmi:AL543_07045

6. 2.7.1.35 (Plastidal), EC 2.7.1.-
   ATP + Pyridoxol <=> ADP + H+ + Pyridoxine phosphate  (cytosol)
   Genes: vmi:AL543_07045

7. O-Phospho-4-hydroxy-L-threonine:2-oxoglutarate aminotransferase, EC 2.6.1.52
   4-(Phosphonooxy)-threonine + 2-Oxoglutarate <=> 2-Oxo-3-hydroxy-4-phosphobutanoate + L-Glutamate  (cytosol)
   Genes: vmi:AL543_15110

8. 4-phospho-D-erythronate:NAD+ 2-oxidoreductase, EC 1.1.1.290
   4-Phosphoerythronate + NAD <=> 2-Oxo-3-hydroxy-4-phosphobutanoate + NADH + H+  (cytosol)
   Genes: vmi:AL543_19840

9. O-Phospho-4-hydroxy-L-threonine phospho-lyase (adding water), EC 4.2.3.1
   H2O + 4-(Phosphonooxy)-threonine => 4-Hydroxy-L-threonine + Phosphate  (cytosol)
   Genes: cft:CFF04554_1068 or vmi:AL543_06625

10. D-erythrose 4-phosphate:NAD+ oxidoreductase, EC 1.2.1.72
   H2O + NAD + D-Erythrose4-phosphate <=> 4-Phosphoerythronate + NADH + 2 H+  (cytosol)
   Genes: vmi:AL543_11625

11. PYRIDOXINE-4-DEHYDROGENASE-RXN, EC 1.1.1.65
   Pyridoxol + NADP <=> Pyridoxal + NADPH + H+  (cytosol)
   Genes: pcay:FRD00_18030

12. Pyridoxine:oxygen oxidoreductase (deaminating), EC 1.1.3.12, 1.4.3.5
   O2 + Pyridoxol => H2O2 + Pyridoxal  (cytosol)
   Genes: vmi:AL543_01130

13. Pyridoxamine:oxygen oxidoreductase (deaminating), EC 1.4.3.5
   PM + H2O + O2 => NH3 + H2O2 + Pyridoxal  (cytosol)
   Genes: vmi:AL543_01130

14. 2.7.1.35 (Plastidal)
   ATP + PM <=> ADP + H+ + Pyridoxamine phosphate  (cytosol)
   Genes: vmi:AL543_07045

15. 1.4.3.5 (Plastidal)
   Pyridoxamine phosphate + H2O + O2 => NH3 + Pyridoxal phosphate + H2O2  (cytosol)
   Genes: vmi:AL543_01130